One subsystem of akk_GCF_026072915.1 (Zhangjyfree/fast-mic-manuscript), a genome-scale metabolic model of an organism or community that the file does not name: 13 reactions and 4 genes.

1. Chorismate pyruvatemutase, EC 5.4.99.5
   Chorismate → Prephenate  (cytosol)
   Genes: NZ_AP025943_1_9

2. L-arogenate:2-oxoglutarate aminotransferase, EC 2.6.1.1, 2.6.1.57, 2.6.1.27
   Oxaloacetate + Pretyrosine ⇌ L-Aspartate + Prephenate  (cytosol)
   Genes: NZ_AP025943_1_152 or NZ_AP025943_1_2164 or NZ_AP025943_1_2500

3. L-Aspartate:2-oxoglutarate aminotransferase, EC 2.6.1.1, 2.6.1.57, 2.6.1.27
   2-Oxoglutarate + L-Aspartate ⇌ Oxaloacetate + L-Glutamate  (cytosol)
   Genes: NZ_AP025943_1_152 or NZ_AP025943_1_2164 or NZ_AP025943_1_2500

4. L-Tryptophan:2-oxoglutarate aminotransferase, EC 2.6.1.1, 2.6.1.57, 2.6.1.27
   2-Oxoglutarate + L-Tryptophan ⇌ L-Glutamate + Indolepyruvate  (cytosol)
   Genes: NZ_AP025943_1_152 or NZ_AP025943_1_2164 or NZ_AP025943_1_2500

5. L-Phenylalanine:2-oxoglutarate aminotransferase, EC 2.6.1.1, 2.6.1.57, 2.6.1.27
   2-Oxoglutarate + L-Phenylalanine ⇌ L-Glutamate + Phenylpyruvate  (cytosol)
   Genes: NZ_AP025943_1_152 or NZ_AP025943_1_2164 or NZ_AP025943_1_2500

6. L-Tyrosine:2-oxoglutarate aminotransferase, EC 2.6.1.1, 2.6.1.57, 2.6.1.27
   2-Oxoglutarate + L-Tyrosine ⇌ L-Glutamate + p-hydroxyphenylpyruvate  (cytosol)
   Genes: NZ_AP025943_1_152 or NZ_AP025943_1_2164 or NZ_AP025943_1_2500

7. L-Cysteine:2-oxoglutarate aminotransferase, EC 2.6.1.1, 2.6.1.57, 2.6.1.27
   2-Oxoglutarate + L-Cysteine ⇌ L-Glutamate + Mercaptopyruvate  (cytosol)
   Genes: NZ_AP025943_1_152 or NZ_AP025943_1_2164 or NZ_AP025943_1_2500

8. L-Cysteate:2-oxoglutarate aminotransferase, EC 2.6.1.1, 2.6.1.57, 2.6.1.27
   2-Oxoglutarate + L-Cysteate ⇌ L-Glutamate + 3-Sulfopyruvate  (cytosol)
   Genes: NZ_AP025943_1_152 or NZ_AP025943_1_2164 or NZ_AP025943_1_2500

9. 3-Sulfino-L-alanine:2-oxoglutarate aminotransferase, EC 2.6.1.1, 2.6.1.57, 2.6.1.27
   2-Oxoglutarate + 3-Sulfinoalanine ⇌ L-Glutamate + 3-Sulfinopyruvate  (cytosol)
   Genes: NZ_AP025943_1_152 or NZ_AP025943_1_2164 or NZ_AP025943_1_2500

10. 5-Hydroxy-L-tryptophan:2-oxoglutarate aminotransferase, EC 2.6.1.1, 2.6.1.57, 2.6.1.27
   2-Oxoglutarate + 5-Hydroxy-L-tryptophan ⇌ L-Glutamate + 5-Hydroxyindolepyruvate  (cytosol)
   Genes: NZ_AP025943_1_152 or NZ_AP025943_1_2164 or NZ_AP025943_1_2500

11. 2-keto-4-methylthiobutyrate transamination, EC 2.6.1.1, 2.6.1.57, 2.6.1.27
   L-Glutamate + 4-methylthio 2-oxobutyrate ⇌ L-Methionine + 2-Oxoglutarate  (cytosol)
   Genes: NZ_AP025943_1_152 or NZ_AP025943_1_2164 or NZ_AP025943_1_2500

12. L-erythro-4-Hydroxyglutamate:2-oxoglutarate aminotransferase, EC 2.6.1.1, 2.6.1.57, 2.6.1.27
   2-Oxoglutarate + (2S,4R)-2-amino-4-hydroxypentanedioate ⇌ L-Glutamate + (2R)-2-hydroxy-4-oxopentanedioate  (cytosol)
   Genes: NZ_AP025943_1_152 or NZ_AP025943_1_2164 or NZ_AP025943_1_2500

13. methionine aminotransferase, EC 2.6.1.1, 2.6.1.57, 2.6.1.5, 2.6.1.27
   L-Tyrosine + 4-methylthio 2-oxobutyrate ⇌ L-Methionine + p-hydroxyphenylpyruvate  (cytosol)
   Genes: NZ_AP025943_1_152 or NZ_AP025943_1_2164 or NZ_AP025943_1_2500

Subsystem: L-tyrosine biosynthesis I